Cardiolipin Biosynthesis CL(i-13:0/i-16:0/i-17:0/i-18:0) (SMP0058395, PW059320)

Organism: Homo sapiens
Category: Disease

Description
Cardiolipin (CL) is an important component of the inner mitochondrial membrane where it constitutes about 20% of the total lipid composition. It is essential for the optimal function of numerous enzymes that are involved in mitochondrial energy metabolism. (Wikipedia) Cardiolipin biosynthesis occurs mainly in the mitochondria, but there also exists an alternative synthesis route for CDP-diacylglycerol that takes place in the endoplasmic reticulum. This second route may supplement this pathway. All membrane-localized enzymes are coloured dark green in the image. First, dihydroxyacetone phosphate (or glycerone phosphate) from glycolysis is used by the cytosolic enzyme glycerol-3-phosphate dehydrogenase [NAD(+)] to synthesize sn-glycerol 3-phosphate. Second, the mitochondrial outer membrane enzyme glycerol-3-phosphate acyltransferase esterifies an acyl-group to the sn-1 position of sn-glycerol 3-phosphate to form 1-acyl-sn-glycerol 3-phosphate (lysophosphatidic acid or LPA). Third, the enzyme 1-acyl-sn-glycerol-3-phosphate acyltransferase converts LPA into phosphatidic acid (PA or 1,2-diacyl-sn-glycerol 3-phosphate) by esterifying an acyl-group to the sn-2 position of the glycerol backbone. PA is then transferred to the inner mitochondrial membrane to continue cardiolipin synthesis. Fourth, magnesium-dependent phosphatidate cytidylyltransferase catalyzes the conversion of PA into CDP-diacylglycerol. Fifth, CDP-diacylglycerol--glycerol-3-phosphate 3-phosphatidyltransferase synthesizes phosphatidylglycerophosphate (PGP). Sixth, phosphatidylglycerophosphatase and protein-tyrosine phosphatase dephosphorylates PGP to form phosphatidylglycerol (PG). Last, cardiolipin synthase catalyzes the synthesis of cardiolipin by transferring a phosphatidyl group from a second CDP-diacylglycerol to PG. It requires a divalent metal cation cofactor. Newly synthesized cardiolipins undergo remodeling, a process carried out by the enzyme tafazzin. A mutated tafazzin gene disrupts this post-synthetic remodeling and causes Barth syndrome (BTHS), an X-linked human disease (PMID: 16973164). BTHS patients seem to lack acyl specificity and consequently, many potential cardiolipin species can exist (PMID: 16226238).

Proteins
Phosphatidate cytidylyltransferase 2 (CDS2, O95674); Cardiolipin synthase (CRLS1, Q9UJA2); CDP-diacylglycerol--glycerol-3-phosphate 3-phosphatidyltransferase, mitochondrial (PGS1, Q32NB8); Glycerol-3-phosphate acyltransferase 1, mitochondrial (GPAM, Q9HCL2); Glycerol-3-phosphate dehydrogenase [NAD(+)], cytoplasmic (GPD1, P21695); Phosphatidylglycerophosphatase and protein-tyrosine phosphatase 1 (PTPMT1, Q8WUK0); 1-acyl-sn-glycerol-3-phosphate acyltransferase epsilon (AGPAT5, Q9NUQ2)

Metabolites
CDP-DG(i-13:0/i-16:0); CDP-DG(i-17:0/i-18:0); CL(i-13:0/i-16:0/i-17:0/i-18:0); Coenzyme A; Cytidine monophosphate; Cytidine triphosphate; Dihydroxyacetone phosphate; Glycerol 3-phosphate; Hydrogen Ion; Isohexadecanoyl-CoA; Isotridecanoyl-CoA; LPA(i-13:0/0:0); NAD; NADH; PA(i-13:0/i-16:0); PG(i-13:0/i-16:0); PGP(i-13:0/i-16:0); Phosphate; Pyrophosphate; Water

Reactions
1. NADH + Dihydroxyacetone phosphate + Hydrogen Ion => NAD + Glycerol 3-phosphate; catalyst: Glycerol-3-phosphate dehydrogenase [NAD(+)], cytoplasmic (GPD1)
2. Isotridecanoyl-CoA + Glycerol 3-phosphate => Coenzyme A + LPA(i-13:0/0:0); catalyst: Glycerol-3-phosphate acyltransferase 1, mitochondrial (GPAM)
3. LPA(i-13:0/0:0) + Isohexadecanoyl-CoA => Coenzyme A + PA(i-13:0/i-16:0); catalyst: 1-acyl-sn-glycerol-3-phosphate acyltransferase epsilon (AGPAT5)
4. PA(i-13:0/i-16:0) + Cytidine triphosphate => CDP-DG(i-13:0/i-16:0) + Pyrophosphate; catalyst: Phosphatidate cytidylyltransferase 2 (CDS2); EC 2.7.7.41
5. CDP-DG(i-13:0/i-16:0) + Glycerol 3-phosphate => Cytidine monophosphate + PGP(i-13:0/i-16:0); catalyst: CDP-diacylglycerol--glycerol-3-phosphate 3-phosphatidyltransferase, mitochondrial (PGS1); EC 2.7.8.5
6. Water + PGP(i-13:0/i-16:0) => PG(i-13:0/i-16:0) + Phosphate; catalyst: Phosphatidylglycerophosphatase and protein-tyrosine phosphatase 1 (PTPMT1)
7. PG(i-13:0/i-16:0) + CDP-DG(i-17:0/i-18:0) => Cytidine monophosphate + CL(i-13:0/i-16:0/i-17:0/i-18:0); catalyst: Cardiolipin synthase (CRLS1)

Linked pathways
Glycolysis via Dihydroxyacetone phosphate

References
PMID 16678169, PMID 21173190, PMID 22409430, PMID 18238778, PMID 16460752, PMID 24549054, PMID 7772607, PMID 14702039, PMID 17974005